One subsystem of Saccharomyces cerevisiae-O-971.6200882588859 (SandraCastilloPriego/CarveFungi), a genome-scale metabolic model of Saccharomyces cerevisiae: 15 reactions and 2 genes.
The model file names no subsystems; reactions are grouped by the subsystem or pathway that their identifiers have in BiGG, VMH, KEGG or MetaCyc, so a group may be only a fragment of its pathway.

- S-adenosyl-L-methionine zwitterion + zymosterol -> S-adenosyl-L-homocysteine zwitterion + fecosterol + 2 H+ in the cytosol. S-Adenosyl-L-methionine:zymosterol C-methyltransferase (2.1.1.41), encoded by NP_013706.1. KEGG R04427.
- acyl-CoA + 9xi-episterol + 2 H+ -> coenzyme A(4-) + episterol ester in the endoplasmic reticulum. sterol O-acyltransferase (2.3.1.26), no gene assigned. KEGG R01461.
- acyl-CoA + ergosterol + 2 H+ -> coenzyme A(4-) + ergosteryl ester in the endoplasmic reticulum. sterol O-acyltransferase (2.3.1.26), no gene assigned. KEGG R01461.
- acyl-CoA + fecosterol + 2 H+ -> coenzyme A(4-) + fecosterol ester in the endoplasmic reticulum. sterol O-acyltransferase (2.3.1.26), no gene assigned. KEGG R01461.
- acyl-CoA + zymosterol + 2 H+ -> coenzyme A(4-) + zymosterol ester in the endoplasmic reticulum. sterol O-acyltransferase (2.3.1.26), no gene assigned. KEGG R01461.
- cholesterol ester + H2O -> fatty acid + cholesterol in the cytosol. cholesterol ester acylhydrolase (3.1.1.13), encoded by NP_013015.1. KEGG R01462.
- cholesterol ester + H2O -> fatty acid + cholesterol in the lipid particle. cholesterol ester acylhydrolase (3.1.1.13), no gene assigned. KEGG R01462.
- 4beta-methylzymosterol-4alpha-carboxylate + NADP(3-) -> 3-dehydro-4alpha-methylzymosterol + CO2 + NADPH(4-) in the endoplasmic reticulum. sterol-4alpha-carboxylate 3-dehydrogenase (1.1.1.170), no gene assigned. KEGG R07494.
- 3-dehydro-4alpha-methylzymosterol + H+ + NADPH(4-) -> 4alpha-methylzymosterol + NADP(3-) in the endoplasmic reticulum. 4alpha-methylzymosterol:NADP+ 3-oxidoreductase (1.1.1.270), no gene assigned. KEGG R07495.
- H+ + NADPH(4-) + dioxygen + squalene -> (S)-2,3-epoxysqualene + H2O + NADP(3-) in the endoplasmic reticulum. squalene.NADPH-hemoprotein:oxygen oxidoreductase (2.3-epoxidizing) (1.14.14.17), no gene assigned. KEGG R02874.
- (S)-2,3-epoxysqualene -> lanosterol in the endoplasmic reticulum. (S)-2.3-Epoxysqualene mutase (cyclizing. lanosterol-forming) (5.4.99.7), no gene assigned. KEGG R03199.
- acyl-CoA + lanosterol + 2 H+ -> coenzyme A(4-) + lanosteryl ester in the endoplasmic reticulum. sterol O-acyltransferase (2.3.1.26), no gene assigned. KEGG R01461.
- 4,4-dimethyl-5alpha-cholesta-8,14,24-trien-3beta-ol + H+ + NADPH(4-) -> 14-demethyllanosterol + NADP(3-) in the endoplasmic reticulum. 4.4-dimethyl-5a-cholesta-8.24-dien-3b-ol:NADP+ D14-oxidoreductase (1.3.1.70), no gene assigned. KEGG R05639.
- 14-demethyllanosterol [endoplasmic reticulum] + 2 ferrocytochrome b5 [cytosol] + 2 H+ [endoplasmic reticulum] + dioxygen [endoplasmic reticulum] -> 4alpha-hydroxymethyl-4beta-methyl-5alpha-cholesta-8,24-dien-3beta-ol [endoplasmic reticulum] + 2 ferricytochrome b5 [cytosol] + H2O [endoplasmic reticulum]. methylsterol monooxygenase (1.14.18.9), no gene assigned. KEGG R07509.
- 14-demethyllanosterol + 2 ferrocytochrome b5 + 2 H+ + dioxygen -> 4alpha-hydroxymethyl-4beta-methyl-5alpha-cholesta-8,24-dien-3beta-ol + 2 ferricytochrome b5 + H2O in the endoplasmic reticulum. methylsterol monooxygenase (1.14.18.9), no gene assigned. KEGG R07509.

Genes: NP_013706.1, NP_013015.1

Subsystem: Steroid biosynthesis